One subsystem of 1981510.4 (emmamglass/ProbioticsAndWomensHealth), a genome-scale metabolic model of Monoglobus pectinilyticus: 6 reactions and 15 genes.
The model file names no subsystems; reactions are grouped by the subsystem or pathway that their identifiers have in BiGG, VMH, KEGG or MetaCyc, so a group may be only a fragment of its pathway.
Gene identifiers with a prefix, such as aol:S58_11700, appear to be sequence matches in KEGG and can belong to other species.

reaction | equation | compartment | EC | gene rule | PMID
ATP:selenate adenylyltransferase | Selenate + ATP <=> PPi + Adenylylselenate | cytosol | 2.7.7.4 | aol:S58_11700 or pmob:HG718_01310 or dvn:HQ394_03370 or gur:Gura_3828 or mai:MICA_2054 or rpe:RPE_1761 or rpb:RPB_1042 or och:CES85_5323 | -
Hydrogen selenide:NADP+ oxidoreductase | Selenite + 3 NADPH + 4 H+ <=> 3 H2O + 3 NADP + Selenide | cytosol | 1.8.1.-, 1.8.1.9 | git:C6V83_10585 or rto:RTO_05590 or csci:HDCHBGLK_00183 | -
methaneselenol:NADP+ oxidoreductase | Methylselenic acid + 2 NADPH + 3 H+ <=> 2 H2O + 2 NADP + Methaneselenol | cytosol | 1.8.1.9 | git:C6V83_10585 or rto:RTO_05590 or csci:HDCHBGLK_00183 | -
Selenomethionine methanethiol-lyase (deaminating) | Selenomethionine + H2O <=> Methaneselenol + NH3 + 2-Oxobutyrate | cytosol | 4.4.1.1, 4.4.1.11 | aep:AMC99_00610 | -
Selenocystathionine L-homocysteine-lyase (deaminating) | Selenocystathionine + H2O <=> NH3 + Pyruvate + Selenohomocysteine | cytosol | 4.4.1.8 | tta:Theth_1508 | -
5-methyltetrahydropteroyltri-L-glutamate:L-selenohomocysteine Se-methyltransferase | 5-Methyltetrahydropteroyltri-L-glutamate + Selenohomocysteine <=> Tetrahydropteroyltri-L-glutamate + Selenomethionine | cytosol | 2.1.1.13, 2.1.1.14 | eel:EUBELI_01383 or cad:Curi_c25320 | -

Genes: aep:AMC99_00610, eel:EUBELI_01383, cad:Curi_c25320, aol:S58_11700, pmob:HG718_01310, dvn:HQ394_03370, gur:Gura_3828, mai:MICA_2054, rpe:RPE_1761, rpb:RPB_1042, och:CES85_5323, git:C6V83_10585, rto:RTO_05590, csci:HDCHBGLK_00183, tta:Theth_1508

Subsystem: Selenocompound metabolism